Ubiquinone and other terpenoid-quinone biosynthesis in Ruminococcus bicirculans ERR2221172
Subsystem of AGORA2 Ruminococcus bicirculans ERR2221172, a genome-scale metabolic model of Ruminococcus bicirculans ERR2221172, version 2.01. It holds 13 reactions.

reaction | equation | compartment | EC | gene rule | PMID
Chorismate pyruvate lyase | chorismate → 4-hydroxybenzoate + Pyruvate | cytosol | 4.1.3.40 | - | -
Hydroxybenzoate octaprenyltransferase | 4-hydroxybenzoate + all-trans-Octaprenyl diphosphate → 3-Octaprenyl-4-hydroxybenzoate + Diphosphate | cytosol | 2.5.1.39 | - | -
Octaprenyl-hydroxybenzoate decarboxylase | 3-Octaprenyl-4-hydroxybenzoate + H+ → 2-Octaprenylphenol + CO2 | cytosol | 4.1.1.- | - | -
2-Octaprenylphenol hydroxylase (anaerobic) | 2-Octaprenylphenol + 2 ATP + 3 H2O + NAD+ → 2-Octaprenyl-6-hydroxyphenol + 2 ADP + 3 H+ + NADH + 2 phosphate | cytosol | - | - | -
2-octaprenyl-6-hydroxyphenol methylase | 2-Octaprenyl-6-hydroxyphenol + S-Adenosyl-L-methionine → 2-Octaprenyl-6-methoxyphenol + S-Adenosyl-L-homocysteine + H+ | cytosol | 2.1.1.222, 2.1.1.64 | - | -
2-octaprenyl-6-methoxyphenol hydroxylase (anaerobic) | 2-Octaprenyl-6-methoxyphenol + 2 ATP + 3 H2O + NAD+ → 2-Octaprenyl-6-methoxy-1,4-benzoquinol + 2 ADP + 3 H+ + NADH + 2 phosphate | cytosol | 1.14.13.- | - | -
2-Octaprenyl-6-methoxy-benzoquinol methylase | 2-Octaprenyl-6-methoxy-1,4-benzoquinol + S-Adenosyl-L-methionine → 2-Octaprenyl-3-methyl-6-methoxy- 1,4-benzoquinol + S-Adenosyl-L-homocysteine + H+ | cytosol | 2.1.1.201 | - | -
2-Octaprenyl-3-methyl-6-methoxy-1,4-benzoquinol hydroxylase (anaerobic) | 2-Octaprenyl-3-methyl-6-methoxy- 1,4-benzoquinol + 2 ATP + 3 H2O + NAD+ → 2-Octaprenyl-3-methyl-5-hydroxy-6-methoxy-1,4-benzoquinol + 2 ADP + 3 H+ + NADH + 2 phosphate | cytosol | 1.14.13.- | - | -
3-Dimethylubiquinonol 3-methyltransferase | 2-Octaprenyl-3-methyl-5-hydroxy-6-methoxy-1,4-benzoquinol + S-Adenosyl-L-methionine → S-Adenosyl-L-homocysteine + H+ + Ubiquinol-8 | cytosol | 2.1.1.64 | - | -
S-adenosylmethione:2-demthylmenaquinone methyltransferase (menaquinone 7), reversed | S-Adenosyl-L-homocysteine + H+ + Menaquinone 7 → 2-Demethylmenaquinone 7 + S-Adenosyl-L-methionine | cytosol | 2.1.1.163 | - | -
1,4-dihydroxy-2-naphthoate polyprenyltransferase | 2-Demethylmenaquinone 7 + CO2 + NADH + Diphosphate → 1,4-Dihydroxy-2-naphthoate + all-trans-Heptaprenyl diphosphate + NAD+ | cytosol | 2.5.1.74 | - | -
1,4-dihydroxy-2-naphthoate octaprenyltransferase | 1,4-Dihydroxy-2-naphthoate + H+ + all-trans-Octaprenyl diphosphate → 2-Demethylmenaquinol 8 + CO2 + Diphosphate | cytosol | 2.5.1.74 | - | -
S-adenosylmethione:2-demthylmenaquinone methyltransferase (menaquinone 8) | 2-Demethylmenaquinone 8 + S-Adenosyl-L-methionine → S-Adenosyl-L-homocysteine + H+ + Menaquinone 8 | cytosol | - | - | -